One subsystem of SRR9219941.asm1 (Gibbons-Lab/2021_microbiome_course_data), a genome-scale metabolic model of an organism or community that the file does not name: 285 reactions and 13 genes (part 1 of 2).
The model file names no subsystems; reactions are grouped by the subsystem or pathway that their identifiers have in BiGG, VMH, KEGG or MetaCyc, so a group may be only a fragment of its pathway.

reaction | equation | compartment | EC | gene rule | PMID
(R)-Propane-1,2-diol transport via diffusion (extracellular to periplasm) | (R)-Propane-1,2-diol [extracellular space] <-> (R)-Propane-1,2-diol [periplasm] | several | - | k141_122_116 or k141_199_7 or k141_232_17 or k141_58_112 | -
(S)-Propane-1,2-diol transport via diffusion (extracellular to periplasm) | (S)-Propane-1,2-diol [extracellular space] <-> (S)-Propane-1,2-diol [periplasm] | several | - | k141_122_116 or k141_199_7 or k141_232_17 or k141_58_112 | -
23cAMP transport via diffusion (extracellular to periplasm) | 2',3'-Cyclic AMP [extracellular space] <-> 2',3'-Cyclic AMP [periplasm] | several | - | k141_122_116 or k141_199_7 or k141_232_17 or k141_265_166 or k141_58_112 | -
23cCMP transport via diffusion (extracellular to periplasm) | 2',3'-Cyclic CMP [extracellular space] <-> 2',3'-Cyclic CMP [periplasm] | several | - | k141_122_116 or k141_199_7 or k141_232_17 or k141_265_166 or k141_58_112 | -
23cGMP transport via diffusion (extracellular to periplasm) | 2',3'-Cyclic GMP [extracellular space] <-> 2',3'-Cyclic GMP [periplasm] | several | - | k141_122_116 or k141_199_7 or k141_232_17 or k141_265_166 or k141_58_112 | -
23cUMP transport via diffusion (extracellular to periplasm) | 2',3'-Cyclic UMP [extracellular space] <-> 2',3'-Cyclic UMP [periplasm] | several | - | k141_122_116 or k141_199_7 or k141_232_17 or k141_265_166 or k141_58_112 | -
2,3-diaminopropionate transport via diffusion | 2,3-diaminopropionate [extracellular space] <-> 2,3-diaminopropionate [periplasm] | several | - | k141_122_116 or k141_199_7 or k141_232_17 or k141_265_166 or k141_58_112 | -
Meso-2,6-Diaminoheptanedioate transport via diffusion (extracellular to periplasm) | Meso-2,6-Diaminoheptanedioate [extracellular space] <-> Meso-2,6-Diaminoheptanedioate [periplasm] | several | - | k141_122_116 or k141_199_7 or k141_232_17 or k141_265_166 or k141_58_112 | -
D Glycerate 2 phosphate transport via diffusion extracellular to periplasm | D-Glycerate 2-phosphate [extracellular space] <-> D-Glycerate 2-phosphate [periplasm] | several | - | k141_122_116 or k141_199_7 or k141_232_17 or k141_58_112 | -
Dihydroxyphenylacetaldehyde transport via diffusion (extracellular to periplasm) | 3,4-Dihydroxyphenylacetaldehyde [extracellular space] <-> 3,4-Dihydroxyphenylacetaldehyde [periplasm] | several | - | k141_122_116 or k141_199_7 or k141_232_17 or k141_265_166 or k141_58_112 | -
3AMP transport via diffusion (extracellular to periplasm) | 3 AMP [extracellular space] <-> 3 AMP [periplasm] | several | - | k141_122_116 or k141_199_7 or k141_232_17 or k141_265_166 or k141_58_112 | -
3CMP transport via diffusion (extracellular to periplasm) | 3 CMP [extracellular space] <-> 3 CMP [periplasm] | several | - | k141_122_116 or k141_199_7 or k141_232_17 or k141_265_166 or k141_58_112 | -
3GMP transport via diffusion (extracellular to periplasm) | Guanosine 3 phosphate [extracellular space] <-> Guanosine 3 phosphate [periplasm] | several | - | k141_122_116 or k141_199_7 or k141_232_17 or k141_265_166 or k141_58_112 | -
LalaDgluMdap (tripeptide) transport via diffusion (extracellular to periplasm) | L-alanine-D-glutamate-meso-2,6-diaminoheptanedioate [extracellular space] <-> L-alanine-D-glutamate-meso-2,6-diaminoheptanedioate [periplasm] | several | - | k141_122_116 or k141_199_7 or k141_232_17 or k141_265_166 or k141_58_112 | -
3 Phospho D glycerate transport via diffusion extracellular to periplasm | 3-Phospho-D-glycerate [extracellular space] <-> 3-Phospho-D-glycerate [periplasm] | several | - | k141_122_116 or k141_199_7 or k141_232_17 or k141_58_112 | -
3UMP transport via diffusion (extracellular to periplasm) | 3 UMP [extracellular space] <-> 3 UMP [periplasm] | several | - | k141_122_116 or k141_199_7 or k141_232_17 or k141_265_166 or k141_58_112 | -
3 hydroxyphenylacetic acid transport via diffusion extracellular to periplasm | 3 Hydroxyphenylacetic acid C8H8O3 [extracellular space] <-> 3 Hydroxyphenylacetic acid C8H8O3 [periplasm] | several | - | k141_122_116 or k141_199_7 or k141_232_17 or k141_58_112 | -
4-hydroxyphenylacetaldehyde transport via diffusion (extracellular to periplasm) | 4-Hydroxyphenylacetaldehyde [extracellular space] <-> 4-Hydroxyphenylacetaldehyde [periplasm] | several | - | k141_122_116 or k141_199_7 or k141_232_17 or k141_265_166 or k141_58_112 | -
LalaDgluMdapDala (pentapeptide) transport via diffusion (extracellular to periplasm) | L-alanine-D-glutamate-meso-2,6-diaminoheptanedioate-D-alanine [extracellular space] <-> L-alanine-D-glutamate-meso-2,6-diaminoheptanedioate-D-alanine [periplasm] | several | - | k141_122_116 or k141_199_7 or k141_232_17 or k141_265_166 or k141_58_112 | -
4 hydroxyphenylacetate transport via diffusion extracellular to periplasm | 4 Hydroxyphenylacetic acid C8H8O3 [extracellular space] <-> 4 Hydroxyphenylacetic acid C8H8O3 [periplasm] | several | - | k141_122_116 or k141_199_7 or k141_232_17 or k141_58_112 | -
5-Dehydro-D-gluconate transport via diffusion (extracellular to periplasm) | 5-Dehydro-D-gluconate [extracellular space] <-> 5-Dehydro-D-gluconate [periplasm] | several | - | k141_122_116 or k141_199_7 or k141_232_17 or k141_265_166 or k141_58_112 | -
5-Methylthio-D-ribose transport via proton diffusion (extracellular to periplasm) | 5-Methylthio-D-ribose [extracellular space] <-> 5-Methylthio-D-ribose [periplasm] | several | - | k141_122_116 or k141_199_7 or k141_232_17 or k141_58_112 | -
4-aminobutyrate transport via diffusion (extracellular to periplasm) | 4-Aminobutanoate [extracellular space] <-> 4-Aminobutanoate [periplasm] | several | - | k141_122_116 or k141_199_7 or k141_232_17 or k141_265_166 or k141_58_112 | -
Acetoacetate transport via diffusion (extracellular to periplasm) | Acetoacetate [extracellular space] <-> Acetoacetate [periplasm] | several | - | k141_122_116 or k141_199_7 or k141_232_17 or k141_58_112 | -
Acetaldehyde transport via diffusion (extracellular to periplasm) | Acetaldehyde [extracellular space] <-> Acetaldehyde [periplasm] | several | - | k141_122_116 or k141_199_7 or k141_232_17 or k141_265_166 or k141_58_112 | -
N-acetyl-D-galactosamine 1-phosphate transport via diffusion (extracellular to periplasm) | N-Acetyl-D-galactosamine 1-phosphate [extracellular space] <-> N-Acetyl-D-galactosamine 1-phosphate [periplasm] | several | - | k141_122_116 or k141_199_7 or k141_232_17 or k141_265_166 or k141_58_112 | -
N-acetyl-D-galactosamine transport via diffusion (extracellular to periplasm) | N-Acetyl-D-galactosamine [extracellular space] <-> N-Acetyl-D-galactosamine [periplasm] | several | - | k141_122_116 or k141_199_7 or k141_232_17 or k141_265_166 or k141_58_112 | -
N-acetyl-D-glucosamine 1-phosphate transport via diffusion (extracellular to periplasm) | N-Acetyl-D-glucosamine 1-phosphate [extracellular space] <-> N-Acetyl-D-glucosamine 1-phosphate [periplasm] | several | - | k141_122_116 or k141_199_7 or k141_232_17 or k141_265_166 or k141_58_112 | -
N-Acetyl-D-glucosamine transport via diffusion (extracellular to periplasm) | N-Acetyl-D-glucosamine [extracellular space] <-> N-Acetyl-D-glucosamine [periplasm] | several | - | k141_122_116 or k141_199_7 or k141_232_17 or k141_265_166 or k141_58_112 | -
N-acetyl-D-mannosamine transport via diffusion (extracellular to periplasm) | N-Acetyl-D-mannosamine [extracellular space] <-> N-Acetyl-D-mannosamine [periplasm] | several | - | k141_122_116 or k141_199_7 or k141_232_17 or k141_265_166 or k141_58_112 | -
N-acetylmuramate transport via diffusion (extracellular to periplasm) | N-Acetylmuramate [extracellular space] -> N-Acetylmuramate [periplasm] | several | - | k141_122_116 or k141_199_7 or k141_232_17 or k141_265_166 or k141_58_112 | -
Cisaconitat transport via diffusion extracellular to periplasm | Cis-Aconitate [extracellular space] <-> Cis-Aconitate [periplasm] | several | - | k141_122_116 or k141_199_7 or k141_232_17 or k141_58_112 | -
O-Acetyl-L-serine transport via diffusion (extracellular to periplasm) | O-Acetyl-L-serine [extracellular space] <-> O-Acetyl-L-serine [periplasm] | several | - | k141_122_116 or k141_199_7 or k141_232_17 or k141_265_166 or k141_58_112 | -
Acetate transport via diffusion (extracellular to periplasm) | Acetate [extracellular space] <-> Acetate [periplasm] | several | - | k141_122_116 or k141_199_7 or k141_232_17 or k141_265_166 or k141_58_112 | -
Adenine transport via diffusion (extracellular to periplasm) | Adenine [extracellular space] <-> Adenine [periplasm] | several | - | k141_122_116 or k141_199_7 or k141_232_17 or k141_265_166 or k141_58_112 | -
AEP transport via diffusion extracellular to periplasm | 2-Aminoethylphosphonate [extracellular space] <-> 2-Aminoethylphosphonate [periplasm] | several | - | k141_122_116 or k141_199_7 or k141_232_17 or k141_58_112 | -
Agmatine transport via diffusion (extracellular to periplasm) | Agmatine [extracellular space] <-> Agmatine [periplasm] | several | - | k141_122_116 or k141_199_7 or k141_232_17 or k141_265_166 or k141_58_112 | -
Aminoimidazole riboside transport via diffusion extracellular to periplasm | Aminoimidazole-riboside [extracellular space] <-> Aminoimidazole-riboside [periplasm] | several | - | k141_122_116 or k141_199_7 or k141_232_17 or k141_58_112 | -
Alpha-ketoglutarate transport via diffusion (extracellular to periplasm) | 2-Oxoglutarate [extracellular space] <-> 2-Oxoglutarate [periplasm] | several | - | k141_122_116 or k141_199_7 or k141_232_17 or k141_265_166 or k141_58_112 | -
D-alanyl-D-alanine (DalaDala) transport via diffusion (extracellular to periplasm) | D-Alanyl-D-alanine [extracellular space] <-> D-Alanyl-D-alanine [periplasm] | several | - | k141_122_116 or k141_199_7 or k141_232_17 or k141_265_166 or k141_58_112 | -
L-alanine transport via diffusion (extracellular to periplasm) | L-Alanine [extracellular space] <-> L-Alanine [periplasm] | several | - | k141_122_116 or k141_199_7 or k141_232_17 or k141_265_166 or k141_58_112 | -
Allantoin transport via diffusion (extracellular to periplasm) | Allantoin [extracellular space] <-> Allantoin [periplasm] | several | - | k141_122_116 or k141_199_7 or k141_232_17 or k141_58_112 | -
Allose transport via diffusion (extracellular to periplasm) | D-Allose [extracellular space] <-> D-Allose [periplasm] | several | - | k141_122_116 or k141_199_7 or k141_232_17 or k141_265_166 or k141_58_112 | -
AMP transport via diffusion (extracellular to periplasm) | AMP [extracellular space] <-> AMP [periplasm] | several | - | k141_122_116 or k141_199_7 or k141_232_17 or k141_265_166 or k141_58_112 | -
GlcNAc-anhMurNAc transport via diffusion (extracellular to periplasm) | N-Acetyl-D-glucosamine(anhydrous)N-Acetylmuramic acid [extracellular space] <-> N-Acetyl-D-glucosamine(anhydrous)N-Acetylmuramic acid [periplasm] | several | - | k141_122_116 or k141_199_7 or k141_232_17 or k141_265_166 or k141_58_112 | -
Arbutin transport via diffusion (extracellular to periplasm) | Arbutin [extracellular space] -> Arbutin [periplasm] | several | - | k141_122_116 or k141_199_7 or k141_232_17 or k141_58_112 | -
L-arabinose transport via diffusion (extracellular to periplasm) | L-Arabinose [extracellular space] <-> L-Arabinose [periplasm] | several | - | k141_122_116 or k141_199_7 or k141_232_17 or k141_265_166 or k141_58_112 | -
L-arginine transport via diffusion (extracellular to periplasm) | L-Arginine [extracellular space] <-> L-Arginine [periplasm] | several | - | k141_122_116 or k141_199_7 or k141_232_17 or k141_265_166 or k141_58_112 | -
L-ascorbate transport via diffusion (extracellular to periplasm) | L-Ascorbate [extracellular space] <-> L-Ascorbate [periplasm] | several | - | k141_122_116 or k141_199_7 or k141_232_17 or k141_265_166 or k141_58_112 | -
L-asparagine transport via diffusion (extracellular to periplasm) | L-Asparagine [extracellular space] <-> L-Asparagine [periplasm] | several | - | k141_122_116 or k141_199_7 or k141_232_17 or k141_265_166 or k141_58_112 | -
Arsenite transport via diffusion (extracellular to periplasm) | Arsenite [extracellular space] <-> Arsenite [periplasm] | several | - | k141_122_116 or k141_199_7 or k141_232_17 or k141_265_166 or k141_58_112 | -
L-aspartate transport via diffusion (extracellular to periplasm) | L-Aspartate [extracellular space] <-> L-Aspartate [periplasm] | several | - | k141_122_116 or k141_199_7 or k141_232_17 or k141_265_166 or k141_58_112 | -
Beta-alanine transport via diffusion (extracellular to periplasm) | Beta-Alanine [extracellular space] <-> Beta-Alanine [periplasm] | several | - | k141_122_116 or k141_199_7 or k141_232_17 or k141_265_166 or k141_58_112 | -
Butanesulfonate transport via diffusion (extracellular to periplasm) | Butanesulfonate [extracellular space] <-> Butanesulfonate [periplasm] | several | - | k141_122_116 or k141_199_7 or k141_232_17 or k141_265_166 or k141_58_112 | -
Butyrate transport via diffusion (extracellular to periplasm) | Butyrate (n-C4:0) [extracellular space] <-> Butyrate (n-C4:0) [periplasm] | several | - | k141_122_116 or k141_199_7 or k141_232_17 or k141_265_166 or k141_58_112 | -
Calcium (Ca+2) transport via diffusion (extracellular to periplasm) | Calcium [extracellular space] <-> Calcium [periplasm] | several | 3.6.3.8 | k141_122_116 or k141_199_7 or k141_232_17 or k141_265_166 or k141_58_112 | -
Cadmium (Cd+2) transport via diffusion (extracellular to periplasm) | Cadmium [extracellular space] <-> Cadmium [periplasm] | several | - | k141_122_116 or k141_199_7 or k141_232_17 or k141_265_166 or k141_58_112 | -
L-Cysteinylglycine transport via diffusion (extracellular to periplasm) | Cys Gly [extracellular space] <-> Cys Gly [periplasm] | several | - | k141_122_116 or k141_199_7 or k141_232_17 or k141_265_166 or k141_58_112 | -
Choline transport via diffusion (extracellular to periplasm) | Choline [extracellular space] <-> Choline [periplasm] | several | - | k141_122_116 or k141_199_7 or k141_232_17 or k141_265_166 or k141_58_112 | -
Chitobiose transport via diffusion (extracellular to periplasm) | N,N'-diacetylchitobiose [extracellular space] <-> N,N'-diacetylchitobiose [periplasm] | several | - | k141_122_116 or k141_199_7 or k141_232_17 or k141_45_91 or k141_58_112 | -
Citrate transport via diffusion (extracellular to periplasm) | Citrate [extracellular space] <-> Citrate [periplasm] | several | - | k141_122_116 or k141_199_7 or k141_232_17 or k141_58_112 | -
Cellobiose transport transport via diffusion extracellular to periplasm | Cellobiose [extracellular space] <-> Cellobiose [periplasm] | several | - | k141_122_116 or k141_199_7 or k141_232_17 or k141_58_112 | -
Chloride (Cl-1) transport via diffusion (extracellular to periplasm) | Chloride [extracellular space] <-> Chloride [periplasm] | several | - | k141_122_116 or k141_199_7 or k141_232_17 or k141_265_166 or k141_58_112 | -
CMP transport via diffusion (extracellular to periplasm) | CMP [extracellular space] <-> CMP [periplasm] | several | - | k141_122_116 or k141_199_7 or k141_232_17 or k141_265_166 or k141_58_112 | -
Chloramphenicol transport via diffusion (extracellular to periplasm) | Chloramphenicol [extracellular space] <-> Chloramphenicol [periplasm] | several | - | k141_122_116 or k141_199_7 or k141_232_17 or k141_58_112 | -
CO2 transport via diffusion (extracellular to periplasm) | CO2 [extracellular space] <-> CO2 [periplasm] | several | - | k141_122_116 or k141_199_7 or k141_232_17 or k141_265_166 or k141_58_112 (can also be spontaneous) | -
Cobalt (Co+2) transport via diffusion (extracellular to periplasm) | Co2+ [extracellular space] <-> Co2+ [periplasm] | several | - | k141_122_116 or k141_199_7 or k141_232_17 or k141_265_166 or k141_58_112 | -
L-carnitine transport via diffusion (extracellular to periplasm) | L-Carnitine [extracellular space] <-> L-Carnitine [periplasm] | several | - | k141_122_116 or k141_199_7 or k141_232_17 or k141_265_166 or k141_58_112 | -
Cytosine transport via diffusion (extracellular to periplasm) | Cytosine [extracellular space] <-> Cytosine [periplasm] | several | - | k141_122_116 or k141_199_7 or k141_232_17 or k141_265_166 or k141_58_112 | -
Copper (Cu+2) transport via diffusion (extracellular to periplasm) | Copper [extracellular space] <-> Copper [periplasm] | several | - | k141_122_116 or k141_199_7 or k141_232_17 or k141_265_166 or k141_58_112 | -
Copper (Cu+1) transport via diffusion (extracellular to periplasm) | Cu+ [extracellular space] <-> Cu+ [periplasm] | several | - | k141_122_116 or k141_199_7 or k141_232_17 or k141_265_166 or k141_58_112 | -
Cyanide transport via diffusion (extracellular to periplasm) | Hydrogen cyanide [extracellular space] <-> Hydrogen cyanide [periplasm] | several | - | k141_122_116 or k141_199_7 or k141_232_17 or k141_265_166 or k141_58_112 | -
Cyanate transport via diffusion (extracellular to periplasm) | Cyanate [extracellular space] <-> Cyanate [periplasm] | several | - | k141_122_116 or k141_199_7 or k141_232_17 or k141_265_166 or k141_58_112 | -
D-cysteine transport via diffusion (extracellular to periplasm) | D-Cysteine [extracellular space] <-> D-Cysteine [periplasm] | several | - | k141_122_116 or k141_199_7 or k141_232_17 or k141_265_166 or k141_58_112 | -
L-cysteine transport via diffusion (extracellular to periplasm) | L-Cysteine [extracellular space] <-> L-Cysteine [periplasm] | several | - | k141_122_116 or k141_199_7 or k141_232_17 or k141_265_166 or k141_58_112 | -
Cytidine transport via diffusion (extracellular to periplasm) | Cytidine [extracellular space] <-> Cytidine [periplasm] | several | - | k141_122_116 or k141_199_7 or k141_232_17 or k141_265_166 or k141_58_112 | -
D-Alanine transport via diffusion (extracellular to periplasm) | D-Alanine [extracellular space] <-> D-Alanine [periplasm] | several | - | k141_122_116 or k141_199_7 or k141_232_17 or k141_265_166 or k141_58_112 | -
DAMP transport via diffusion (extracellular to periplasm) | DAMP [extracellular space] <-> DAMP [periplasm] | several | - | k141_122_116 or k141_199_7 or k141_232_17 or k141_265_166 or k141_58_112 | -
1,5-Diaminopentane transport via diffusion (extracellular to periplasm) | 1,5-Diaminopentane [extracellular space] <-> 1,5-Diaminopentane [periplasm] | several | - | k141_122_116 or k141_199_7 or k141_232_17 or k141_265_166 or k141_58_112 | -
D-arabinose transport via diffusion (extracellular to periplasm) | D Arabinose [extracellular space] <-> D Arabinose [periplasm] | several | - | k141_122_116 or k141_199_7 or k141_232_17 or k141_58_112 | -
Decanoate transport via diffusion (extracellular to periplasm) | Decanoate (n-C10:0) [extracellular space] <-> Decanoate (n-C10:0) [periplasm] | several | - | k141_122_116 or k141_199_7 or k141_232_17 or k141_265_166 or k141_58_112 | -
DCMP transport via diffusion (extracellular to periplasm) | DCMP [extracellular space] <-> DCMP [periplasm] | several | - | k141_122_116 or k141_199_7 or k141_232_17 or k141_265_166 or k141_58_112 | -
2-dehydro-3-deoxy-D-gluconate transport via diffusion (extracellular to periplasm) | 2-Dehydro-3-deoxy-D-gluconate [extracellular space] <-> 2-Dehydro-3-deoxy-D-gluconate [periplasm] | several | - | k141_122_116 or k141_199_7 or k141_232_17 or k141_265_166 or k141_58_112 | -
DGMP transport via diffusion (extracellular to periplasm) | DGMP [extracellular space] <-> DGMP [periplasm] | several | - | k141_122_116 or k141_199_7 or k141_232_17 or k141_265_166 or k141_58_112 | -
Deoxyguanosine transport via diffusion (extracellular to periplasm) | Deoxyguanosine [extracellular space] <-> Deoxyguanosine [periplasm] | several | - | k141_122_116 or k141_199_7 or k141_232_17 or k141_265_166 or k141_58_112 | -
Dihydroxyacetone transport via diffusion (extracellular to periplasm) | Dihydroxyacetone [extracellular space] <-> Dihydroxyacetone [periplasm] | several | - | k141_122_116 or k141_199_7 or k141_232_17 or k141_265_166 or k141_58_112 | -
DIMP transport via diffusion (extracellular to periplasm) | DIMP C10H12N4O7P [extracellular space] <-> DIMP C10H12N4O7P [periplasm] | several | - | k141_122_116 or k141_199_7 or k141_232_17 or k141_265_166 or k141_58_112 | -
Deoxyinosine transport via diffusion (extracellular to periplasm) | Deoxyinosine [extracellular space] <-> Deoxyinosine [periplasm] | several | - | k141_122_116 or k141_199_7 or k141_232_17 or k141_265_166 or k141_58_112 | -
Dimethyl sulfoxide transport via diffusion (extracellular to periplasm) | Dimethyl sulfoxide [extracellular space] <-> Dimethyl sulfoxide [periplasm] | several | - | k141_122_116 or k141_199_7 or k141_232_17 or k141_265_166 or k141_58_112 | -
Dimethyl sulfide transport via diffusion (extracellular to periplasm) | Dimethyl sulfide [extracellular space] <-> Dimethyl sulfide [periplasm] | several | - | k141_122_116 or k141_199_7 or k141_232_17 or k141_265_166 or k141_58_112 | -
Dopamine transport via diffusion (extracellular to periplasm) | Dopamine [extracellular space] <-> Dopamine [periplasm] | several | - | k141_122_116 or k141_199_7 or k141_232_17 or k141_265_166 or k141_58_112 | -
Doxorubicin transport via diffusion (extracellular to periplasm) | Doxorubicin [extracellular space] <-> Doxorubicin [periplasm] | several | - | k141_122_116 or k141_199_7 or k141_232_17 or k141_58_112 | -
Deoxyribose transport via diffusion extracellular to periplasm | Deoxyribose [extracellular space] <-> Deoxyribose [periplasm] | several | - | k141_122_116 or k141_199_7 or k141_232_17 or k141_58_112 | -
D-serine transport via diffusion (extracellular to periplasm) | D-Serine [extracellular space] <-> D-Serine [periplasm] | several | - | k141_122_116 or k141_199_7 or k141_232_17 or k141_265_166 or k141_58_112 | -
DTMP transport via diffusion (extracellular to periplasm) | DTMP [extracellular space] <-> DTMP [periplasm] | several | - | k141_122_116 or k141_199_7 or k141_232_17 or k141_265_166 or k141_58_112 | -
DUMP transport via diffusion (extracellular to periplasm) | DUMP [extracellular space] <-> DUMP [periplasm] | several | - | k141_122_116 or k141_199_7 or k141_232_17 or k141_265_166 or k141_58_112 | -
D-lactate transport via diffusion (extracellular to periplasm) | D-Lactate [extracellular space] <-> D-Lactate [periplasm] | several | - | k141_122_116 or k141_199_7 or k141_232_17 or k141_265_166 or k141_58_112 | -
Ethanolamine transport via diffusion (extracellular) | Ethanolamine [extracellular space] <-> Ethanolamine [periplasm] | several | - | k141_122_116 or k141_199_7 or k141_232_17 or k141_265_166 or k141_58_112 | -
Ethanesulfonate transport via diffusion (extracellular to periplasm) | Ethanesulfonate [extracellular space] <-> Ethanesulfonate [periplasm] | several | - | k141_122_116 or k141_199_7 or k141_232_17 or k141_265_166 or k141_58_112 | -
Ethanol transport via diffusion (extracellular to periplasm) | Ethanol [extracellular space] <-> Ethanol [periplasm] | several | - | k141_122_116 or k141_199_7 or k141_232_17 or k141_265_166 or k141_58_112 | -
Fructose 6-phosphate transport via diffusion (extracellular to periplasm) | D-Fructose 6-phosphate [extracellular space] <-> D-Fructose 6-phosphate [periplasm] | several | - | k141_122_116 or k141_199_7 or k141_232_17 or k141_265_166 or k141_58_112 | -
Formaldehyde transport via diffusion (extracellular to periplasm) | Formaldehyde [extracellular space] <-> Formaldehyde [periplasm] | several | - | k141_122_116 or k141_199_7 or k141_232_17 or k141_265_166 or k141_58_112 | -
Iron (II) transport via diffusion (extracellular to periplasm) | Fe2+ [extracellular space] <-> Fe2+ [periplasm] | several | - | k141_122_116 or k141_199_7 or k141_232_17 or k141_265_166 or k141_33_19 or k141_58_112 | -
Iron (III) transport via diffusion (extracellular to periplasm) | Iron (Fe3+) [extracellular space] <-> Iron (Fe3+) [periplasm] | several | - | k141_122_116 or k141_199_7 or k141_232_17 or k141_265_166 or k141_58_112 | -
Formamide transport via diffusion extracellular to periplasm | Formamide [extracellular space] <-> Formamide [periplasm] | several | - | k141_122_116 or k141_199_7 or k141_232_17 or k141_58_112 | -
Formate transport via diffusion (extracellular to periplasm) | Formate [extracellular space] <-> Formate [periplasm] | several | - | k141_122_116 or k141_199_7 or k141_232_17 or k141_265_166 or k141_58_112 | -
Fructoselysine transporter via diffusion (extracellular) | Fructoselysine [extracellular space] <-> Fructoselysine [periplasm] | several | - | k141_122_116 or k141_199_7 or k141_232_17 or k141_265_166 or k141_58_112 | -
D-fructuronate transport via diffusion (extracellular) | D-Fructuronate [extracellular space] <-> D-Fructuronate [periplasm] | several | - | k141_122_116 or k141_199_7 or k141_232_17 or k141_265_166 or k141_58_112 | -
D-fructose transport via diffusion (extracellular to periplasm) | D-Fructose [extracellular space] <-> D-Fructose [periplasm] | several | - | k141_122_116 or k141_199_7 or k141_232_17 or k141_265_166 or k141_58_112 | -
L-fucose transport via diffusion (extracellular to periplasm) | L-Fucose [extracellular space] <-> L-Fucose [periplasm] | several | - | k141_122_116 or k141_199_7 or k141_232_17 or k141_265_166 or k141_58_112 | -
Fumarate transport via diffusion (extracellular to periplasm) | Fumarate [extracellular space] <-> Fumarate [periplasm] | several | - | k141_122_116 or k141_199_7 or k141_232_17 or k141_265_166 or k141_58_112 | -
Fusidic acid transport via diffusion (extracellular to periplasm) | Fusidic acid [extracellular space] <-> Fusidic acid [periplasm] | several | - | k141_122_116 or k141_199_7 or k141_232_17 or k141_58_112 | -
D-glucose 1-phosphate transport via diffusion | D-Glucose 1-phosphate [extracellular space] <-> D-Glucose 1-phosphate [periplasm] | several | - | k141_122_116 or k141_199_7 or k141_232_17 or k141_265_166 or k141_58_112 | -
Glycero-3-phosphocholine transport via diffusion (extracellular to periplasm) | Sn-Glycero-3-phosphocholine [extracellular space] <-> Sn-Glycero-3-phosphocholine [periplasm] | several | - | k141_122_116 or k141_199_7 or k141_232_17 or k141_265_166 or k141_58_112 | -
Glycero-3-phosphoethanolamine transport via diffusion (extracellular to periplasm) | Sn-Glycero-3-phosphoethanolamine [extracellular space] <-> Sn-Glycero-3-phosphoethanolamine [periplasm] | several | - | k141_122_116 or k141_199_7 or k141_232_17 or k141_265_166 or k141_58_112 | -
Glycerophoglycerol transport via diffusion (extracellular to periplasm) | Glycerophosphoglycerol [extracellular space] <-> Glycerophosphoglycerol [periplasm] | several | - | k141_122_116 or k141_199_7 or k141_232_17 or k141_265_166 or k141_58_112 | -
Glycero-3-phospho-1-inositol transport via diffusion (extracellular to periplasm) | Sn-Glycero-3-phospho-1-inositol [extracellular space] <-> Sn-Glycero-3-phospho-1-inositol [periplasm] | several | - | k141_122_116 or k141_199_7 or k141_232_17 or k141_265_166 or k141_58_112 | -
Glycerophosphserine transport via diffusion (extracellular to periplasm) | Glycerophosphoserine [extracellular space] <-> Glycerophosphoserine [periplasm] | several | - | k141_122_116 or k141_199_7 or k141_232_17 or k141_265_166 or k141_58_112 | -
Glucose 6-phosphate transport via diffusion (extracellular to periplasm) | D-Glucose 6-phosphate [extracellular space] <-> D-Glucose 6-phosphate [periplasm] | several | - | k141_122_116 or k141_199_7 or k141_232_17 or k141_265_166 or k141_58_112 | -
D-galactose 1-phosphate transport via diffusion (extracellular to periplasm) | Alpha-D-Galactose 1-phosphate [extracellular space] <-> Alpha-D-Galactose 1-phosphate [periplasm] | several | - | k141_122_116 or k141_199_7 or k141_232_17 or k141_265_166 or k141_58_112 | -
D Galactosamine transport transport via diffusion extracellular to periplasm | D Galactosamine C6H13NO5 [extracellular space] <-> D Galactosamine C6H13NO5 [periplasm] | several | - | k141_122_116 or k141_199_7 or k141_232_17 or k141_58_112 | -
Beta D-galactose transport via diffusion (extracellular to periplasm) | Beta D-Galactose [extracellular space] <-> Beta D-Galactose [periplasm] | several | - | k141_122_116 or k141_199_7 or k141_232_17 or k141_265_166 or k141_58_112 | -
L-galactonate transport via diffusion (extracellular to periplasm) | L-Galactonate [extracellular space] <-> L-Galactonate [periplasm] | several | - | k141_122_116 or k141_199_7 or k141_232_17 or k141_265_166 or k141_58_112 | -
D-galactonate transport via diffusion (extracellular to periplasm) | D-Galactonate [extracellular space] <-> D-Galactonate [periplasm] | several | - | k141_122_116 or k141_199_7 or k141_232_17 or k141_265_166 or k141_58_112 | -
D-galactarte transport via diffusion (extracellular to periplasm) | D-Galactarate [extracellular space] <-> D-Galactarate [periplasm] | several | - | k141_122_116 or k141_199_7 or k141_232_17 or k141_265_166 or k141_58_112 | -
Galactitol transport via diffusion (extracellular to periplasm) | Galactitol [extracellular space] <-> Galactitol [periplasm] | several | - | k141_122_116 or k141_199_7 or k141_232_17 or k141_265_166 or k141_58_112 | -
D-galacturonate transport via diffusion (extracellular to periplasm) | D-Galacturonate [extracellular space] <-> D-Galacturonate [periplasm] | several | - | k141_122_116 or k141_199_7 or k141_232_17 or k141_265_166 or k141_58_112 | -
D-galactose transport via diffusion (extracellular to periplasm) | D-Galactose [extracellular space] <-> D-Galactose [periplasm] | several | - | k141_122_116 or k141_199_7 or k141_232_17 or k141_265_166 or k141_58_112 | -
D-glucosamine 6-phosphate transport via diffusion (extracellular to periplasm) | D-Glucosamine 6-phosphate [extracellular space] <-> D-Glucosamine 6-phosphate [periplasm] | several | - | k141_122_116 or k141_199_7 or k141_232_17 or k141_265_166 or k141_58_112 | -
D-glucosamine transport via diffusion (extracellular to periplasm) | D-Glucosamine [extracellular space] <-> D-Glucosamine [periplasm] | several | - | k141_122_116 or k141_199_7 or k141_232_17 or k141_265_166 or k141_58_112 | -
Gamma-butyrobetaine transport via diffusion (extracellular to periplasm) | Gamma-butyrobetaine [extracellular space] <-> Gamma-butyrobetaine [periplasm] | several | - | k141_122_116 or k141_199_7 or k141_232_17 or k141_58_112 | -
GDP transport via diffusion (extracellular to periplasm) | GDP [extracellular space] <-> GDP [periplasm] | several | - | k141_122_116 or k141_199_7 or k141_232_17 or k141_265_166 or k141_58_112 | -
D-gluconate transport via diffusion (extracellular to periplasm) | D-Gluconate [extracellular space] <-> D-Gluconate [periplasm] | several | - | k141_122_116 or k141_199_7 or k141_232_17 or k141_265_166 or k141_58_112 | -
D-glucarate transport via diffusion (extracellular to periplasm) | D-Glucarate [extracellular space] <-> D-Glucarate [periplasm] | several | - | k141_122_116 or k141_199_7 or k141_232_17 or k141_265_166 or k141_58_112 | -
D-glucuronate 1-phosphate transport via diffusion (extracellular to periplasm) | D-Glucuronate 1-phosphate [extracellular space] <-> D-Glucuronate 1-phosphate [periplasm] | several | - | k141_122_116 or k141_199_7 or k141_232_17 or k141_265_166 or k141_58_112 | -
D-glucuronat transport via diffusion (extracellular to periplasm) | D-Glucuronate [extracellular space] <-> D-Glucuronate [periplasm] | several | - | k141_122_116 or k141_199_7 or k141_232_17 or k141_265_166 or k141_58_112 | -
Glucose transport via diffusion (extracellular to periplasm) | D-Glucose [extracellular space] <-> D-Glucose [periplasm] | several | - | k141_122_116 or k141_199_7 or k141_232_17 or k141_58_112 | -
L-glutamine transport via diffusion (extracellular to periplasm) | L-Glutamine [extracellular space] <-> L-Glutamine [periplasm] | several | - | k141_122_116 or k141_199_7 or k141_232_17 or k141_265_166 or k141_58_112 | -
L-glutamate transport via diffusion (extracellular to periplasm) | L-Glutamate [extracellular space] <-> L-Glutamate [periplasm] | several | - | k141_122_116 or k141_199_7 or k141_232_17 or k141_265_166 or k141_58_112 | -
Glyceraldehyde transport via diffusion (extracellular to periplasm) | D-Glyceraldehyde [extracellular space] <-> D-Glyceraldehyde [periplasm] | several | - | k141_122_116 or k141_199_7 or k141_232_17 or k141_265_166 or k141_58_112 | -

Subsystem: Transport, Outer Membrane Porin